One subsystem of Path2Models BMID000000142092, a genome-scale metabolic model of Haloquadratum walsbyi (strain DSM 16854 / JCM 12705 / C23): 2 reactions and 3 genes.
The model assigns no subsystems; reactions are grouped by the KEGG pathway of their KEGG reaction, so a group may be only a fragment of its pathway. Arrows are two-way because the pipeline did not curate directions.

reaction | equation | compartment | EC | gene rule | PMID
Acetyl-CoA:acetyl-CoA C-acetyltransferase | CoA + acetoacetyl-CoA(4-) ⇌ 2 acetyl-CoA(4-) | intracellular | 2.3.1.16, 2.3.1.9 | HQRW_RS03260 [Hqrw_1699] or HQRW_RS06915 [Hqrw_2551] | -
(S)-3-Hydroxybutanoyl-CoA:NADP+ oxidoreductase | H(+) + acetoacetyl-CoA(4-) + NADPH ⇌ (S)-3-hydroxybutanoyl-CoA(4-) + NADP(+) | intracellular | 1.1.1.157, 1.1.1.35 | HQRW_RS06890 [Hqrw_2546] | -

Genes: HQRW_RS03260, HQRW_RS06915, HQRW_RS06890

Subsystem: Benzoate degradation